One subsystem of AGORA2 Enterococcus faecalis B3196, a genome-scale metabolic model of Enterococcus faecalis B3196, version 2.01: 18 reactions and 2 genes.

reaction | equation | compartment | EC | gene rule | PMID
Hydrolysis of L-alanyl-L-aspartate | L-alanyl-L-aspartate + H2O <-> L-alanine + L-aspartate | cytosol | 3.4.11.23 | SOY_RS14035 or SOY_RS08015 | -
Hydrolysis of L-alanyl-L-glutamine | L-alanyl-L-glutamine + H2O <-> L-alanine + L-glutamine | cytosol | 3.4.11.23 | SOY_RS14035 or SOY_RS08015 | -
Hydrolysis of L-alanyl-L-glutamate | L-alanyl-L-glutamate + H2O <-> L-alanine + L-glutamate | cytosol | 3.4.11.23 | SOY_RS14035 or SOY_RS08015 | -
Hydrolysis of L-alanylglycine | L-alanylglycine + H2O <-> L-alanine + Glycine | cytosol | 3.4.11.23 | SOY_RS14035 or SOY_RS08015 | -
Hydrolysis of L-alanyl-L-histidine | L-alanyl-L-histidine + H2O <-> L-alanine + L-histidine | cytosol | 3.4.11.23 | SOY_RS14035 or SOY_RS08015 | -
Hydrolysis of L-alanyl-L-leucine | L-alanyl-L-leucine + H2O <-> L-alanine + L-leucine | cytosol | 3.4.11.23 | SOY_RS14035 or SOY_RS08015 | -
Hydrolysis of L-alanyl-L-threonine | L-alanyl-L-threonine + H2O <-> L-alanine + L-threonine | cytosol | 3.4.11.23 | SOY_RS14035 or SOY_RS08015 | -
Hydrolysis of L-methionyl-L-alanine | H2O + L-methionyl-L-alanine <-> L-alanine + L-methionine | cytosol | 3.4.11.23 | SOY_RS14035 or SOY_RS08015 | -
Hydrolysis of Glycyl-L-methionine | Glycyl-L-methionine + H2O <-> Glycine + L-methionine | cytosol | 3.4.11.23 | SOY_RS14035 or SOY_RS08015 | -
Hydrolysis of Glycyl-L-asparagine | Glycyl-L-asparagine + H2O <-> L-asparagine + Glycine | cytosol | 3.4.11.23 | SOY_RS14035 or SOY_RS08015 | -
Hydrolysis of Glycyl-L-aspartate | Glycyl-L-aspartate + H2O <-> L-aspartate + Glycine | cytosol | 3.4.11.23 | SOY_RS14035 or SOY_RS08015 | -
Hydrolysis of Glycyl-L-glutamine | Glycyl-L-glutamine + H2O <-> L-glutamine + Glycine | cytosol | 3.4.11.23 | SOY_RS14035 or SOY_RS08015 | -
Hydrolysis of Glycyl-L-glutamate | Glycyl-L-glutamate + H2O <-> L-glutamate + Glycine | cytosol | 3.4.11.23 | SOY_RS14035 or SOY_RS08015 | -
Hydrolysis of Glycylleucine | Glycylleucine + H2O <-> Glycine + L-leucine | cytosol | 3.4.11.2 | SOY_RS14035 or SOY_RS08015 | -
Hydrolysis of Glycylphenylalanine | Glycylphenylalanine + H2O <-> Glycine + L-phenylalanine | cytosol | 3.4.11.2 | SOY_RS14035 or SOY_RS08015 | -
Hydrolysis of Prolylglycine | Glycylproline + H2O <-> Glycine + L-proline | cytosol | 3.4.13.18 | SOY_RS14035 or SOY_RS08015 | -
Hydrolysis of Glycyl-L-tyrosine | Glycyl-L-tyrosine + H2O <-> Glycine + L-tyrosine | cytosol | 3.4.11.23 | SOY_RS14035 or SOY_RS08015 | -
Gly-Cys aminopeptidase | Gly-Cys + H2O -> L-cysteine + Glycine | cytosol | - | SOY_RS14035 or SOY_RS08015 | -

Genes: SOY_RS14035, SOY_RS08015

Subsystem: Peptide metabolism